One subsystem of Skeletal Muscle ['T3(81385)'] (ACabbia/tissueModels-distance), a genome-scale metabolic model of an organism or community that the file does not name: 5 reactions and 1 gene.
The model file names no subsystems; reactions are grouped by the subsystem or pathway that their identifiers have in BiGG, VMH, KEGG or MetaCyc, so a group may be only a fragment of its pathway.

- Benzo[a]pyrene-2,3-oxide + H2O <-> Benzo[a]pyrene-2,3-diol in the endoplasmic reticulum. RN0021, encoded by HGNC:3401.
- Benzo[a]pyrene-4,5-oxide + H2O <-> Benzo[a]pyrene-4,5-diol in the endoplasmic reticulum. RN0022, encoded by HGNC:3401.
- Benzo[a]pyrene-9,10-oxide + H2O <-> Benzo[a]pyrene-9,10-diol in the endoplasmic reticulum. RN0023, encoded by HGNC:3401.
- 7,12-Dimethylbenz[a]anthracene-3,4-oxide + H2O <-> 7,12-Dimethylbenz[a]anthracene-3,4-diol in the endoplasmic reticulum. RN0028, encoded by HGNC:3401.
- Dibenzo[a,l]pyrene-11,12-epoxide + H2O <-> Dibenzo[a,l]pyrene-11,12-diol in the endoplasmic reticulum. RN0031, encoded by HGNC:3401.

Subsystem: Xenobiotics metabolism